Cell wall biosynthesis in Streptococcus parasanguinis SK236
Subsystem of AGORA2 Streptococcus parasanguinis SK236, a genome-scale metabolic model of Streptococcus parasanguinis SK236, version 2.01. It holds 60 reactions and 34 genes.

- CMP + 2 proton + Plasmenylethanolamine <=> 1-Alkenyl-2-acylglycerol + CDP-ethanolamine(1-) in the cytosol. R07384, encoded by WP_003012622.1 or HMPREF9962_RS05070.
- N-Acetyl-beta-D-mannosaminyl-1,4-N-acetyl-D- glucosaminyldiphosphoundecaprenol + 45 CDPglycerol <=> 45 CMP + 45 proton + Prenol-45n teichoic acid in the cytosol. CDP-glycerol polyglycerophosphate glycerophosphotransferase, no gene assigned.
- 45 D-alanine + 45 ATP + Prenol-45n teichoic acid => 45 AMP + 45 Water + 45 Diphosphate + Prenol-45n teichoic acid-alanine substituted in the cytosol. D-alanine-polyphosphoribitol ligase, encoded by HMPREF9962_RS05410 and (HMPREF9962_RS05405 or WP_003002265.1) and HMPREF9962_RS05395 and HMPREF9962_RS05400.
- Peptidoglycan polymer (n-1 subunits) + Prenol-45n teichoic acid-alanine substituted <=> glycerol teichoic acid (n=45), linked, D-ala substituted + Undecaprenyl phosphate in the cytosol. Teichoic acid D-alanine substituted export, no gene assigned.
- UDP-N-acetyl-alpha-D-glucosamine(2-) + Undecaprenyl phosphate => UMP + Undecaprenyl diphospho N-acetyl-glucosamine in the cytosol. UDP-N-acetylglucosamine:undecaprenylphosphate N-acetylglucosamine -1-phosphate transferase (EC 2.7.8.33), encoded by HMPREF9962_RS08885.
- Water + 30 UDP-N-acetyl-D-galactosamine(2-) + 30 UDPglucose <=> minor teichoic acid (acetylgalactosamine glucose phosphate, n=30) + 30 UDP + 30 UMP in the cytosol. Minor teichoic acid synthesis (n=30), no gene assigned.
- UDP-N-acetylmuramoyl-L-alanyl-gamma-D-glutamyl-L-lysyl-D-alanyl-D-alanine + Undecaprenyl phosphate => Undecaprenyl-diphospho-N-acetylmuramoyl-L-alanyl-gamma-D-glutamyl-L-lysyl-D-alanyl-D-alanine + UMP in the cytosol. phospho-N-acetylmuramoyl-pentapeptide-transferase (gamma-glutamate) (EC 2.7.8.13), encoded by WP_003012622.1 or HMPREF9962_RS05070.
- Undecaprenyl phosphate + UDP-N-acetylmuramoyl-L-alanyl-D-glutamyl-meso-2,6-diaminopimeloyl-D-alanyl-D-alanine => Undecaprenyl-diphospho-N-acetylmuramoyl-L-alanyl-D-glutamyl-meso-2,6-diaminopimeloyl-D-alanyl-D-alanine + UMP in the cytosol. phospho-N-acetylmuramoyl-pentapeptide-transferase (meso-2,6-diaminopimelate) (EC 2.7.8.13), encoded by HMPREF9962_RS05070 or WP_003012622.1.
- UDP-N-acetyl-alpha-D-glucosamine(2-) + Undecaprenyl-diphospho-N-acetylmuramoyl-L-alanyl-D-glutamyl-meso-2,6-diaminopimeloyl-D-alanyl-D-alanine => proton + Undecaprenyl-diphospho-N-acetylmuramoyl-(N-acetylglucosamine)-L-ala-D-glu-meso-2,6-diaminopimeloyl-D-ala-D-ala + UDP in the cytosol. UDP-N-acetylglucosamine-N-acetylmuramyl-(pentapeptide)pyrophosphoryl-undecaprenol N-acetylglucosamine transferase (EC 2.4.1.227), no gene assigned.
- ATP + Ammonium + Undecaprenyl-diphospho-N-acetylmuramoyl-(N-acetylglucosamine)-L-ala-D-glu-meso-2,6-diaminopimeloyl-D-ala-D-ala => ADP + proton + hydrogenphosphate + Undecaprenyl-diphospho-N-acetylmuramoyl-(N-acetylglucosamine)-L-alanyl-D-glutaminyl-meso-2,6-diaminopimeloyl-D-alanyl-D-alanine in the cytosol. glutamine synthetase (uaagmda) (EC 6.3.1.2), encoded by HMPREF9962_RS04735.
- Peptidoglycan polymer (n-1 subunits) + proton + Undecaprenyl-diphospho-N-acetylmuramoyl-(N-acetylglucosamine)-L-ala-D-glu-meso-2,6-diaminopimeloyl-D-ala-D-ala => Peptidoglycan polymer (n subunits) + Carbon dioxide + Undecaprenyl diphosphate in the cytosol. Peptidoglycan subunit synthesis, encoded by HMPREF9962_RS08630 or HMPREF9962_RS05120 or HMPREF9962_RS05700.
- Water + Undecaprenyl diphosphate => proton + hydrogenphosphate + Undecaprenyl phosphate in the cytosol. undecaprenyl-diphosphatase (EC 3.6.1.27), encoded by HMPREF9962_RS08895 or WP_003013906.1.
- Peptidoglycan polymer (n-1 subunits) + Prenol-45n teichoic acid-glucose substituted <=> glycerol teichoic acid (n=45), linked, glucose substituted + Undecaprenyl phosphate in the cytosol. Teichoic acid glucose substituted export, no gene assigned.
- Peptidoglycan polymer (n-1 subunits) + Prenol-45n teichoic acid <=> glycerol teichoic acid (n=45), linked, unsubstituted + Undecaprenyl phosphate in the cytosol. Teichoic acid unsubstituted export, no gene assigned.
- Prenol-45n teichoic acid + 45 UDPglucose <=> 45 proton + Prenol-45n teichoic acid-glucose substituted + 45 UDP in the cytosol. Polyglycerol-phosphate alpha-glucosyltransferase, no gene assigned.
- Ethanolamine => Acetaldehyde + Ammonium in the cytosol. Ethanolamine ammonia-lyase (EC 4.3.1.7), encoded by HMPREF9962_RS09455 or WP_003013885.1.
- Acetyl-CoA + D-Glucosamine 1-phosphate => N-Acetyl-D-glucosamine 1-phosphate + Coenzyme A + proton in the cytosol. glucosamine-1-phosphate N-acetyltransferase (EC 2.3.1.157), encoded by 1035185.3.731_5_4.peg.
- ATP + Ammonium + Undecaprenyl-diphospho-N-acetylmuramoyl-(N-acetylglucosamine)-L-alanyl-D-glutamyl-L-lysyl-D-alanyl-D-alanine => ADP + proton + hydrogenphosphate + Undecaprenyl-diphospho-N-acetylmuramoyl-(N-acetylglucosamine)-L-alanyl-D-glutaminyl-L-lysyl-D-alanyl-D-alanine in the cytosol. glutamine synthetase (uaaAgld) (EC 6.3.1.2), encoded by HMPREF9962_RS04735.
- ATP + Ammonium + Undecaprenyl-diphospho-N-acetylmuramoyl-(N-acetylglucosamine)-L-alanyl-gamma-D-glutamyl-L-lysyl-D-alanyl-D-alanine => ADP + proton + hydrogenphosphate + Undecaprenyl-diphospho-N-acetylmuramoyl-(N-acetylglucosamine)-L-alanyl-D-isoglutaminyl-L-lysyl-D-alanyl-D-alanine in the cytosol. glutamine synthetase (uaaGgla) (EC 6.3.1.2), encoded by HMPREF9962_RS04735.
- Glycerol 3-phosphate + fa6coa,Iso-C16:0 CoA Isohexadecanoyl-CoA <=> 1-hexadecanoyl-sn-glycerol 3-phosphate + Coenzyme A in the cytosol. Hexadecanoyl(palmitoyl)-glycerol-3-phosphate O-acyltransferase, encoded by WP_003011712.1 or (HMPREF9962_RS02435 and HMPREF9962_RS09535).
- 1,2-Diisoheptadecanoyl-sn-glycerol + UDPglucose <=> proton + Monoglucosyl-1,2 diisoheptadecanoylglycerol + UDP in the cytosol. isoheptadecanoyl-UDP-glucosyltransferase (monoglucosyl), no gene assigned.
- Monoglucosyl-1,2 diisoheptadecanoylglycerol + UDPglucose <=> Diglucosyl-1,2 diisoheptadecanoylglycerol + proton + UDP in the cytosol. isoheptadecanoyl-UDP-glucosyltransferase (diglucosyl), no gene assigned.
- 24 CDPglycerol + Diglucosyl-1,2 diisoheptadecanoylglycerol <=> 24 CMP + 24 proton + Isoheptadecanoyllipoteichoic acid (n=24), linked, unsubstituted in the cytosol. isoheptadecanoyl-lipoteichoic acid synthesis (n=24), linked, unsubstituted (EC 2.7.8.12), no gene assigned.
- Isoheptadecanoyllipoteichoic acid (n=24), linked, unsubstituted + 24 UDPglucose <=> 24 proton + Isoheptadecanoyllipoteichoic acid (n=24), linked, glucose substituted + 24 UDP in the cytosol. Isoheptadecanoyl-lipoteichoic acid synthesis n=24 linked glucose substituted, no gene assigned.
- 24 D-alanine + 24 ATP + Isoheptadecanoyllipoteichoic acid (n=24), linked, unsubstituted => 24 AMP + 24 Water + Isoheptadecanoyllipoteichoic acid (n=24), linked, D-alanine substituted + 24 Diphosphate in the cytosol. Isoheptadecanoyl-lipoteichoic acid synthesis n=24 unlinked D-alanine substituted, encoded by HMPREF9962_RS05410.
- Isoheptadecanoyllipoteichoic acid (n=24), linked, unsubstituted + 24 UDP-N-acetyl-alpha-D-glucosamine(2-) <=> 24 proton + Isoheptadecanoyllipoteichoic acid (n=24), linked, N-acetyl-D-glucosamine + 24 UDP in the cytosol. isoheptadecanoyl-lipoteichoic acid synthesis (n=24), linked, N-acetylglucosamine substituted (EC 2.7.8.-), encoded by HMPREF9962_RS08885.
- D-Glucosamine 1-phosphate <=> D-Glucosamine 6-phosphate in the cytosol. phosphoglucosamine mutase (EC 5.4.2.10), encoded by 1035185.3.644_3.peg.
- Glycerol 3-phosphate + Stearoyl-CoA (n-C18:0CoA) => 1-octadecanoyl-sn-glycerol 3-phosphate + Coenzyme A in the cytosol. Stearoyl-glycerol-3-phosphate O-acyltransferase, encoded by WP_003011712.1 or (HMPREF9962_RS09535 and HMPREF9962_RS02435).
- 1,2-Diacyl-sn-glycerol (dioctadecanoyl, n-C18:0) + UDPglucose => proton + Monoglucosyl-1,2 distearoylglycerol + UDP in the cytosol. Stearoyl-UDP-glucosyltransferase monoglucosyl, no gene assigned.
- Monoglucosyl-1,2 distearoylglycerol + UDPglucose => Diglucosyl-1,2 distearoylglycerol + proton + UDP in the cytosol. Stearoyl-UDP-glucosyltransferase diglucosyl, no gene assigned.
- 24 CDPglycerol + Diglucosyl-1,2 distearoylglycerol <=> 24 CMP + 24 proton + Stearoyllipoteichoic acid (n=24), linked, unsubstituted in the cytosol. stearoyl-lipoteichoic acid synthesis (n=24), linked, unsubstituted (EC 2.7.8.12), no gene assigned.
- Stearoyllipoteichoic acid (n=24), linked, unsubstituted + 24 UDPglucose <=> 24 proton + Stearoyllipoteichoic acid (n=24), linked, glucose substituted + 24 UDP in the cytosol. Stearoyl-lipoteichoic acsd synthesis n=24 linked glucose substituted, no gene assigned.
- 24 D-alanine + 24 ATP + Stearoyllipoteichoic acid (n=24), linked, unsubstituted => 24 AMP + 24 Water + 24 Diphosphate + Stearoyllipoteichoic acid (n=24), linked, D-alanine substituted in the cytosol. Stearoyl-lipoteichoic acid synthesis n=24 unlinked D-alanine substituted, encoded by HMPREF9962_RS05410.
- Stearoyllipoteichoic acid (n=24), linked, unsubstituted + 24 UDP-N-acetyl-alpha-D-glucosamine(2-) <=> 24 proton + Stearoyllipoteichoic acid (n=24), linked, N-acetyl-D-glucosamine + 24 UDP in the cytosol. stearoyl-lipoteichoic acid synthesis (n=24), linked, N-acetylglucosamine substituted (EC 2.7.8.-), encoded by HMPREF9962_RS08885.
- Glycerol 3-phosphate + Tetradecanoyl-CoA (n-C14:0CoA) <=> 1-tetradecanoyl-sn-glycerol 3-phosphate + Coenzyme A in the cytosol. Tetradecanoyl-CoA(myristoyl)-glycerol-3-phosphate O-acyltransferase, encoded by WP_003011712.1 or (HMPREF9962_RS09535 and HMPREF9962_RS02435).
- dTDP-4-dehydro-6-deoxy-alpha-D-glucose(2-) => dTDP-4-dehydro-6-deoxy-L-mannose(2-) in the cytosol. DTDP-4-Dehydrorhamnose 3, 5-Epimerase (EC 5.1.3.13), encoded by HMPREF9962_RS00710 or WP_003011117.1.
- 24 CDPglycerol + Diglucosyl-1,2 dianteisoheptadecanoylglycerol <=> Anteisoheptadecanoyllipoteichoic acid (n=24), linked, unsubstituted + 24 CMP + 24 proton in the cytosol. anteisoheptadecanoyl-lipoteichoic acid synthesis (n=24), linked, unsubstituted (EC 2.7.8.12), no gene assigned.
- Anteisoheptadecanoyllipoteichoic acid (n=24), linked, unsubstituted + 24 UDPglucose <=> Anteisoheptadecanoyllipoteichoic acid (n=24), linked, glucose substituted + 24 proton + 24 UDP in the cytosol. Anteisoheptadecanoyl-lipoteichoic acid synthesis n=24 linked glucose substituted, no gene assigned.
- Anteisoheptadecanoyllipoteichoic acid (n=24), linked, unsubstituted + 24 D-alanine + 24 ATP => Anteisoheptadecanoyllipoteichoic acid (n=24), linked, D-alanine substituted + 24 AMP + 24 Water + 24 Diphosphate in the cytosol. Anteisoheptadecanoyl-lipoteichoic acid synthesis n=24 unlinked D-alanine substituted, encoded by HMPREF9962_RS05410.
- Anteisoheptadecanoyllipoteichoic acid (n=24), linked, unsubstituted + 24 UDP-N-acetyl-alpha-D-glucosamine(2-) <=> Anteisoheptadecanoyllipoteichoic acid (n=24), linked, N-acetyl-D-glucosamine + 24 proton + 24 UDP in the cytosol. anteisoheptadecanoyl-lipoteichoic acid synthesis (n=24), linked, N-acetylglucosamine substituted (EC 2.7.8.-), encoded by HMPREF9962_RS08885.
- 24 D-alanine + 24 ATP + Myristoyllipoteichoic acid (n=24), linked, unsubstituted => 24 AMP + 24 Water + Myristoyllipoteichoic acid (n=24), linked, D-alanine substituted + 24 Diphosphate in the cytosol. Myristoyl-lipoteichoic acid synthesis n=24 unlinked D-alanine substituted, encoded by HMPREF9962_RS05410.
- 24 D-alanine + 24 ATP + Palmitoyllipoteichoic acid (n=24), linked, unsubstituted => 24 AMP + 24 Water + Palmitoyllipoteichoic acid (n=24), linked, D-alanine substituted + 24 Diphosphate in the cytosol. Palmitoyl-lipoteichoic acid synthesis n=24 unlinked D-alanine substituted, encoded by HMPREF9962_RS05410.
- Anteisopentadecanoyllipoteichoic acid (n=24), linked, unsubstituted + 24 D-alanine + 24 ATP => Anteisopentadecanoyllipoteichoic acid (n=24), linked, D-alanine substituted + 24 AMP + 24 Water + 24 Diphosphate in the cytosol. Anteisopentadecanoyl-lipoteichoic acid synthesis n=24 unlinked D-alanine substituted, encoded by HMPREF9962_RS05410.
- 24 D-alanine + 24 ATP + Isotetradecanoyllipoteichoic acid (n=24), linked, unsubstituted => 24 AMP + 24 Water + Isotetradecanoyllipoteichoic acid (n=24), linked, D-alanine substituted + 24 Diphosphate in the cytosol. Isotetradecanoyl-lipoteichoic acid synthesis n=24 unlinked D-alanine substituted, encoded by HMPREF9962_RS05410.
- 24 D-alanine + 24 ATP + Isopentadecanoyllipoteichoic acid (n=24), linked, unsubstituted => 24 AMP + 24 Water + Isopentadecanoyllipoteichoic acid (n=24), linked, D-alanine substituted + 24 Diphosphate in the cytosol. Isopentadecanoyl-lipoteichoic acid synthesis n=24 unlinked D-alanine substituted, encoded by HMPREF9962_RS05410.
- 24 D-alanine + 24 ATP + Isohexadecanoyllipoteichoic acid (n=24), linked, unsubstituted => 24 AMP + 24 Water + Isohexadecanoyllipoteichoic acid (n=24), linked, D-alanine substituted + 24 Diphosphate in the cytosol. Isohexadecanoyl-lipoteichoic acid synthesis n=24 unlinked D-alanine substituted, encoded by HMPREF9962_RS05410.
- Myristoyllipoteichoic acid (n=24), linked, unsubstituted + 24 UDP-N-acetyl-alpha-D-glucosamine(2-) <=> 24 proton + Myristoyllipoteichoic acid (n=24), linked, N-acetyl-D-glucosamine + 24 UDP in the cytosol. myristoyl-lipoteichoic acid synthesis (n=24), linked, N-acetylglucosamine substituted (EC 2.7.8.-), encoded by HMPREF9962_RS08885.
- Palmitoyllipoteichoic acid (n=24), linked, unsubstituted + 24 UDP-N-acetyl-alpha-D-glucosamine(2-) <=> 24 proton + Palmitoyllipoteichoic acid (n=24), linked, N-acetyl-D-glucosamine + 24 UDP in the cytosol. palmitoyl-lipoteichoic acid synthesis (n=24), linked, N-acetylglucosamine substituted (EC 2.7.8.-), encoded by HMPREF9962_RS08885.
- Anteisopentadecanoyllipoteichoic acid (n=24), linked, unsubstituted + 24 UDP-N-acetyl-alpha-D-glucosamine(2-) <=> Anteisopentadecanoyllipoteichoic acid (n=24), linked, N-acetyl-D-glucosamine + 24 proton + 24 UDP in the cytosol. anteisopentadecanoyl-lipoteichoic acid synthesis (n=24), linked, N-acetylglucosamine substituted (EC 2.7.8.-), encoded by HMPREF9962_RS08885.
- Isotetradecanoyllipoteichoic acid (n=24), linked, unsubstituted + 24 UDP-N-acetyl-alpha-D-glucosamine(2-) <=> 24 proton + Isotetradecanoyllipoteichoic acid (n=24), linked, N-acetyl-D-glucosamine + 24 UDP in the cytosol. isotetradecanoyl-lipoteichoic acid synthesis (n=24), linked, N-acetylglucosamine substituted (EC 2.7.8.-), encoded by HMPREF9962_RS08885.
- Isopentadecanoyllipoteichoic acid (n=24), linked, unsubstituted + 24 UDP-N-acetyl-alpha-D-glucosamine(2-) <=> 24 proton + Isopentadecanoyllipoteichoic acid (n=24), linked, N-acetyl-D-glucosamine + 24 UDP in the cytosol. isopentadecanoyl-lipoteichoic acid synthesis (n=24), linked, N-acetylglucosamine substituted (EC 2.7.8.-), encoded by HMPREF9962_RS08885.
- Isohexadecanoyllipoteichoic acid (n=24), linked, unsubstituted + 24 UDP-N-acetyl-alpha-D-glucosamine(2-) <=> 24 proton + Isohexadecanoyllipoteichoic acid (n=24), linked, N-acetyl-D-glucosamine + 24 UDP in the cytosol. isohexadecanoyl-lipoteichoic acid synthesis (n=24), linked, N-acetylglucosamine substituted (EC 2.7.8.-), encoded by HMPREF9962_RS08885.
- proton + Nicotinamide adenine dinucleotide phosphate - reduced + UDP-N-acetyl-3-O-(1-carboxyvinyl)-D-glucosamine => Nicotinamide adenine dinucleotide phosphate + UDP-N-acetylmuramate in the cytosol. UDP-N-acetylenolpyruvoylglucosamine reductase (EC 1.1.1.158), encoded by WP_003011006.1 or WP_003012021.1 or HMPREF9962_RS01015.
- L-alanine + ATP + UDP-N-acetylmuramate => ADP + proton + hydrogenphosphate + UDP-N-acetylmuramoyl-L-alanine in the cytosol. UDP-N-acetylmuramoyl-L-alanine synthetase (EC 6.3.2.8), encoded by HMPREF9962_RS06910.
- ATP + D-Glutamate + UDP-N-acetylmuramoyl-L-alanine => ADP + proton + hydrogenphosphate + UDP-N-acetylmuramoyl-L-alanyl-D-glutamate in the cytosol. UDP-N-acetylmuramoyl-L-alanyl-D-glutamate synthetase (EC 6.3.2.9), encoded by WP_003012200.1 or HMPREF9962_RS04120.
- ATP + L-lysine + UDP-N-acetylmuramoyl-L-alanyl-D-glutamate <=> ADP + proton + hydrogenphosphate + UDP-N-acetylmuramoyl-L-alanyl-alpha-D-glutamyl-L-lysine in the cytosol. UDP-N-acetylmuramoyl-L-alanyl-D-glutamate:L-lysine ligase, encoded by WP_003012768.1 or HMPREF9962_RS05870.
- meso-2,6-Diaminoheptanedioate + ATP + UDP-N-acetylmuramoyl-L-alanyl-D-glutamate => ADP + proton + hydrogenphosphate + UDP-N-acetylmuramoyl-L-alanyl-D-gamma-glutamyl-meso-2,6-diaminopimelate in the cytosol. UDP-N-acetylmuramoyl-L-alanyl-D-glutamyl-meso-2,6-diaminopimelate synthetase (EC 6.3.2.13), encoded by WP_003013202.1 or WP_003013495.1.
- D-Alanyl-D-alanine + ATP + UDP-N-acetylmuramoyl-L-alanyl-D-gamma-glutamyl-meso-2,6-diaminopimelate => ADP + proton + hydrogenphosphate + UDP-N-acetylmuramoyl-L-alanyl-D-glutamyl-meso-2,6-diaminopimeloyl-D-alanyl-D-alanine in the cytosol. UDP-N-acetylmuramoyl-L-alanyl-D-glutamyl-meso-2,6-diaminopimeloyl-D-alanyl-D-alanine synthetase (EC 6.3.2.15), no gene assigned.
- Farnesyl diphosphate + 8 Isopentenyl diphosphate => 8 Diphosphate + Undecaprenyl diphosphate in the cytosol. Undecaprenyl diphosphate synthase (EC 2.5.1.31), encoded by HMPREF9962_RS08130.
- 2-Octaprenyl-6-methoxy-1,4-benzoquinone + S-Adenosyl-L-methionine => 2-Octaprenyl-3-methyl-6-methoxy-1,4-benzoquinone + S-Adenosyl-L-homocysteine + proton in the cytosol. URFGTT (EC 2.1.1.-), no gene assigned.